Ubiquinone and other terpenoid-quinone biosynthesis in Escherichia coli str clone D i2
Subsystem of AGORA2 Escherichia coli str clone D i2, a genome-scale metabolic model of Escherichia coli str clone D i2, version 2.01. It holds 28 reactions and 17 genes.

1. oxidoreductase, EC 1.14.13.-
   2-Octaprenyl-3-methyl-6-methoxy-1,4-benzoquinone + NADPH + O2 => H2O + NADP+ + 2-Octaprenyl-3-methyl-5-hydroxy-6-methoxy-1,4-benzoquinone  (cytosol)
   Genes: 885276.3.696_16.peg

2. 3-demethylubiquinone-9 3-o-methyltransferase, EC 2.1.1.64
   S-Adenosyl-L-methionine + 2-Octaprenyl-3-methyl-5-hydroxy-6-methoxy-1,4-benzoquinone <=> S-Adenosyl-L-homocysteine + Ubiquinone-8  (cytosol)
   Genes: 885276.3.2464_11.peg or 885276.3.2464_11.peg

3. S-adenosylmethione,2-demthylmenaquinone methyltransferase (menaquinone 7)
   S-Adenosyl-L-homocysteine + Menaquinol 7 + NADP+ => 2-Demethylmenaquinone 7 + S-Adenosyl-L-methionine + NADPH  (cytosol)

4. 1,4-dihydroxy-2-naphthoate polyprenyltransferase, EC 2.5.1.74
   2-Demethylmenaquinone 7 + CO2 + NADH + Diphosphate => 1,4-Dihydroxy-2-naphthoate + all-trans-Heptaprenyl diphosphate + NAD+  (cytosol)

5. 1,4-dihydroxy-2-naphthoate octaprenyltransferase
   1,4-Dihydroxy-2-naphthoate + all-trans-Octaprenyl diphosphate => 2-Demethylmenaquinone 8 + CO2 + H+ + Diphosphate  (cytosol)
   Genes: 885276.3.4284.peg

6. S-adenosylmethione:2-demthylmenaquinone methyltransferase (menaquinone 8)
   2-Demethylmenaquinone 8 + S-Adenosyl-L-methionine <=> S-Adenosyl-L-homocysteine + H+ + Menaquinone 8  (cytosol)
   Genes: 885276.3.4191.peg

7. 1,4-dihydroxy-2-naphthoate octaprenyltransferase, EC 2.5.1.74
   1,4-Dihydroxy-2-naphthoate + H+ + all-trans-Octaprenyl diphosphate => 2-Demethylmenaquinol 8 + CO2 + Diphosphate  (cytosol)

8. S-adenosylmethione:2-demthylmenaquinole methyltransferase (menaquinone 8), EC 2.1.1.163
   2-Demethylmenaquinol 8 + S-Adenosyl-L-methionine => S-Adenosyl-L-homocysteine + H+ + Menaquinol 8  (cytosol)

9. 3-Dimethylubiquinonol 3-methyltransferase, EC 2.1.1.64
   2-Octaprenyl-3-methyl-5-hydroxy-6-methoxy-1,4-benzoquinol + S-Adenosyl-L-methionine => S-Adenosyl-L-homocysteine + H+ + Ubiquinol-8  (cytosol)

10. 2-octaprenyl-6-hydroxyphenol methylase, EC 2.1.1.222, 2.1.1.64
   2-Octaprenyl-6-hydroxyphenol + S-Adenosyl-L-methionine => 2-Octaprenyl-6-methoxyphenol + S-Adenosyl-L-homocysteine + H+  (cytosol)
   Genes: 885276.3.2464_11.peg or 885276.3.2464_11.peg

11. 2-octaprenyl-6-methoxyphenol hydroxylase, EC 1.14.13.-
   2-Octaprenyl-6-methoxyphenol + O2 => 2-Octaprenyl-6-methoxy-1,4-benzoquinone + H2O  (cytosol)
   Genes: 885276.3.3077.peg

12. 2-octaprenyl-6-methoxyphenol hydroxylase (anaerobic), EC 1.14.13.-
   2-Octaprenyl-6-methoxyphenol + 2 ATP + 3 H2O + NAD+ => 2-Octaprenyl-6-methoxy-1,4-benzoquinol + 2 ADP + 3 H+ + NADH + 2 phosphate  (cytosol)

13. 2-Octaprenyl-6-methoxy-benzoquinol methylase, EC 2.1.1.201
   2-Octaprenyl-6-methoxy-1,4-benzoquinol + S-Adenosyl-L-methionine => 2-Octaprenyl-3-methyl-6-methoxy- 1,4-benzoquinol + S-Adenosyl-L-homocysteine + H+  (cytosol)

14. 2-Octaprenyl-3-methyl-6-methoxy-1,4-benzoquinol hydroxylase (anaerobic), EC 1.14.13.-
   2-Octaprenyl-3-methyl-6-methoxy- 1,4-benzoquinol + 2 ATP + 3 H2O + NAD+ => 2-Octaprenyl-3-methyl-5-hydroxy-6-methoxy-1,4-benzoquinol + 2 ADP + 3 H+ + NADH + 2 phosphate  (cytosol)

15. Chorismate pyruvate lyase, EC 4.1.3.40
   chorismate => 4-hydroxybenzoate + Pyruvate  (cytosol)
   Genes: 885276.3.4400_1.peg

16. Hydroxybenzoate octaprenyltransferase, EC 2.5.1.39
   4-hydroxybenzoate + all-trans-Octaprenyl diphosphate => 3-Octaprenyl-4-hydroxybenzoate + Diphosphate  (cytosol)
   Genes: 885276.3.4401_4.peg

17. Octaprenyl-hydroxybenzoate decarboxylase, EC 4.1.1.-
   3-Octaprenyl-4-hydroxybenzoate + H+ => 2-Octaprenylphenol + CO2  (cytosol)
   Genes: 885276.3.4199_6.peg

18. R04987, EC 1.14.13.-
   2-Octaprenylphenol + H+ + NADPH + O2 => 2-Octaprenyl-6-hydroxyphenol + H2O + NADP+  (cytosol)
   Genes: 885276.3.3076.peg

19. 2-Octaprenylphenol hydroxylase (anaerobic)
   2-Octaprenylphenol + 2 ATP + 3 H2O + NAD+ => 2-Octaprenyl-6-hydroxyphenol + 2 ADP + 3 H+ + NADH + 2 phosphate  (cytosol)

20. 2 succinyl 6 hydroxy 2 4 cyclohexadiene 1 carboxylate synthase, EC 4.2.99.20, 2.2.1.9
   2-Oxoglutarate + H+ + Isochorismate <=> 2-Succinyl-6-hydroxy-2,4-cyclohexadiene-1-carboxylate + CO2 + Pyruvate  (cytosol)

21. O-succinylbenzoate-CoA synthase, EC 4.2.1.-
   2-Succinyl-6-hydroxy-2,4-cyclohexadiene-1-carboxylate => H2O + o-Succinylbenzoate  (cytosol)
   Genes: 885276.3.2495.peg

22. o-succinylbenzoate-CoA ligase, EC 6.2.1.26
   ATP + CoA + o-Succinylbenzoate => AMP + Diphosphate + O-Succinylbenzoyl-CoA  (cytosol)
   Genes: 885276.3.2494.peg

23. 1,4-dihydroxy-2-naphthoyl-CoA synthase
   H+ + O-Succinylbenzoyl-CoA => 1,4-Dihydroxy-2-naphthoyl-CoA + H2O  (cytosol)
   Genes: I02_RS12930

24. 1,4-dihydroxy-2-naphthoyl-CoA hydrolase
   1,4-Dihydroxy-2-naphthoyl-CoA + H2O => CoA + 1,4-Dihydroxy-2-naphthoate + H+  (cytosol)
   Genes: 885276.3.1829.peg

25. naphthoate synthase, EC 4.1.3.36
   O-Succinylbenzoyl-CoA => CoA + 1,4-Dihydroxy-2-naphthoate  (cytosol)
   Genes: 885276.3.2496.peg

26. isochorismate synthase, EC 5.4.99.6
   chorismate <=> Isochorismate  (cytosol)
   Genes: 885276.3.2499.peg

27. 2-succinyl-5-enolpyruvyl-6-hydroxy-3-cyclohexene-1-carboxylic-acid synthase, EC 2.2.1.9
   2-Oxoglutarate + H+ + Isochorismate => 2-Succinyl-5-enolpyruvyl-6-hydroxy-3-cyclohexene-1-carboxylate + CO2  (cytosol)
   Genes: 885276.3.2498.peg

28. 2-succinyl-6-hydroxy-2,4-cyclohexadiene-1-carboxylate synthase, EC 4.2.99.20
   2-Succinyl-5-enolpyruvyl-6-hydroxy-3-cyclohexene-1-carboxylate => 2-Succinyl-6-hydroxy-2,4-cyclohexadiene-1-carboxylate + Pyruvate  (cytosol)
   Genes: 885276.3.2497.peg